Lactobacillus kunkeei strain LAfl (Tjmoutinho/Lactobacillus): Alanine, aspartate and glutamate metabolism
Organism: Apilactobacillus kunkeei
10 reactions and 11 genes.
The model file names no subsystems; reactions are grouped by the subsystem or pathway that their identifiers have in BiGG, VMH, KEGG or MetaCyc, so a group may be only a fragment of its pathway.

1. N-Acetyl-L-aspartate amidohydrolase, EC 3.5.1.15
   H2O + N-Acetyl-L-aspartate <-> Acetate + L-Aspartate  (cytosol)
   Genes: 148814_._19_._peg_._448

2. L-aspartate:L-glutamine amido-ligase (AMP-forming), EC 6.3.5.4
   H2O + ATP + L-Aspartate + L-Glutamine -> PPi + AMP + L-Glutamate + 2 H+ + L-Asparagine  (cytosol)
   Genes: 148814_._19_._peg_._563

3. L-Glutamate:ammonia ligase (ADP-forming), EC 6.3.1.2
   ATP + NH3 + L-Glutamate -> ADP + Phosphate + L-Glutamine + H+  (cytosol)
   Genes: 148814_._19_._peg_._700

4. L-glutamine:D-fructose-6-phosphate isomerase (deaminating), EC 2.6.1.16
   L-Glutamine + D-fructose-6-phosphate -> L-Glutamate + D-Glucosamine phosphate  (cytosol)

5. L-Aspartate:2-oxoglutarate aminotransferase, EC 2.6.1.1
   2-Oxoglutarate + L-Aspartate <-> L-Glutamate + Oxaloacetate  (cytosol)
   Genes: 148814_._19_._peg_._1146 or 148814_._19_._peg_._1157 or 148814_._19_._peg_._27

6. L-Asparagine amidohydrolase, EC 3.5.1.1, 3.5.1.38
   H2O + L-Asparagine -> NH3 + L-Aspartate  (cytosol)
   Genes: 148814_._19_._peg_._1131

7. L-Citrulline:L-aspartate ligase (AMP-forming), EC 6.3.4.5
   ATP + L-Aspartate + Citrulline <-> PPi + AMP + 2 H+ + L-Argininosuccinate  (cytosol)
   Genes: 148814_._19_._peg_._1436

8. 2-(Nomega-L-arginino)succinate arginine-lyase (fumarate-forming), EC 4.3.2.1
   L-Argininosuccinate <-> L-Arginine + Fumarate  (cytosol)
   Genes: 148814_._19_._peg_._1435

9. L-Aspartate ammonia-lyase, EC 3.5.1.38, 4.3.1.1
   L-Aspartate <-> NH3 + Fumarate  (cytosol)
   Genes: 148814_._19_._peg_._30

10. Carbon-dioxide:ammonia ligase (ADP-forming,carbamate-phosphorylating), EC 6.3.4.16, 6.3.4.16-
   H2O + 2 ATP + CO2 + NH3 <-> 2 ADP + Phosphate + 3 H+ + Carbamoylphosphate  (cytosol)
   Genes: 148814_._19_._peg_._302